Urea cycle/amino group metabolism in Saccharomyces cerevisiae S288C
Subsystem of Results_151012_glucose_0.25_iMM904_NADcorrected_1127_FTHFLm_YPD_g_m_n_c (tlawrence3/Tasmanian-Devil), a genome-scale metabolic model of Saccharomyces cerevisiae S288C. It holds 4 reactions and 3 genes.
The model file names no subsystems; reactions are grouped by the subsystem or pathway that their identifiers have in BiGG, VMH, KEGG or MetaCyc, so a group may be only a fragment of its pathway.

1. N acetyl g glutamyl phosphate reductase  irreversible  mitochondrial, EC 1.2.1.38
   N Acetyl L glutamyl 5 phosphate → N Acetyl L glutamate 5 semialdehyde  (mitochondrion)
   Genes: ARG56 [YER069W]

2. Arginase, EC 3.5.3.1
   L_Arginine → Ornithine + Urea  (cytosol)
   Genes: CAR1 [YPL111W]

3. HCO3 equilibration reaction, EC 4.2.1.1
   CO2 ⇌ Bicarbonate  (mitochondrion)

4. Spermine synthase, EC 2.5.1.16, 2.5.1.22
   S_Adenosylmethioninamine + Spermidine → 5_Methylthioadenosine + Spermine  (cytosol)
   Genes: SPE4 [YLR146C]

Genes: ARG56, CAR1, SPE4